One subsystem of Path2Models BMID000000142321, a genome-scale metabolic model of Enterobacteriaceae bacterium (strain FGI 57): 2 reactions and 2 genes.
The model assigns no subsystems; reactions are grouped by the KEGG pathway of their KEGG reaction, so a group may be only a fragment of its pathway. Arrows are two-way because the pipeline did not curate directions.

reaction | equation | compartment | EC | gene rule | PMID
dTDPglucose 4,6-hydro-lyase | H2O + dTDP-4-dehydro-6-deoxy-alpha-D-glucose ⇌ dTDP-alpha-D-glucose | intracellular | 4.2.1.46 | D782_4365 | -
dTTP:alpha-D-glucose-1-phosphate thymidylyltransferase | H(+) + diphosphate(3-) + dTDP-alpha-D-glucose ⇌ H(+) + dTTP(3-) + alpha-D-glucose 1-phosphate(2-) | intracellular | 2.7.7.24, 2.7.7.33 | D782_4364 | -

Subsystem: Polyketide sugar unit biosynthesis